One subsystem of Path2Models BMID000000141972, a genome-scale metabolic model of Halobacterium salinarum (strain ATCC 29341 / DSM 671 / R1): 5 reactions and 9 genes.
The model assigns no subsystems; reactions are grouped by the KEGG pathway of their KEGG reaction, so a group may be only a fragment of its pathway. Arrows are two-way because the pipeline did not curate directions.

- CoA + acetoacetyl-CoA(4-) <=> 2 acetyl-CoA(4-) in the intracellular. Acetyl-CoA:acetyl-CoA C-acetyltransferase (EC 2.3.1.16, 2.3.1.9), encoded by OE_RS02660 [OE2011R] or OE_RS03605 [OE2358F].
- CoA + 3-oxoadipyl-CoA(5-) <=> acetyl-CoA(4-) + succinyl-CoA(5-) in the intracellular. Succinyl-CoA:acetyl-CoA C-acyltransferase (EC 2.3.1.-, 2.3.1.16, 2.3.1.174), encoded by OE_RS07960 [OE3884F].
- H(+) + NADH(2-) + acetyl-CoA(4-) <=> CoA + acetaldehyde + NAD(+) in the intracellular. acetaldehyde:NAD+ oxidoreductase (CoA-acetylating) (EC 1.2.1.10), encoded by MetaCyc_GJVF_644_MONOMER or MetaCyc_GJVF_670_MONOMER or MetaCyc_GJVF_772_MONOMER or MetaCyc_GJVF_2050_MONOMER.
- H(+) + acetoacetyl-CoA(4-) + NADPH <=> (S)-3-hydroxybutanoyl-CoA(4-) + NADP(+) in the intracellular. (S)-3-Hydroxybutanoyl-CoA:NADP+ oxidoreductase (EC 1.1.1.157, 1.1.1.35), encoded by OE_RS02680 [OE2015R] or OE_RS05120 [OE2871F].
- H2O + crotonoyl-CoA(4-) <=> (S)-3-hydroxybutanoyl-CoA(4-) in the intracellular. (S)-3-Hydroxybutanoyl-CoA hydro-lyase (EC 4.2.1.-, 4.2.1.116, 4.2.1.17, 4.2.1.55), encoded by OE_RS05120 [OE2871F].

Subsystem: Benzoate degradation